One subsystem of Path2Models BMID000000140489, a genome-scale metabolic model of Cyclobacterium marinum (strain ATCC 25205 / DSM 745): 6 reactions and 1 gene.
The model assigns no subsystems; reactions are grouped by the KEGG pathway of their KEGG reaction, so a group may be only a fragment of its pathway. Arrows are two-way because the pipeline did not curate directions.

1. 4,5:9,10-diseco-3-hydroxy-5,9,17-trioxoandrosta-1(10),2-diene-4-oate hydrolase ( (2Z,4Z)-2-hydroxyhexa-2,4-dienoate-forming), EC 3.7.1.17
   H2O + 3-Hydroxy-5,9,17-trioxo-4,5:9,10-disecoandrosta-1(10),2-dien-4-oate ⇌ H(+) + 2-Hydroxy-cis-hex-2,4-dienoate + 9,17-dioxo-1,2,3,4,10,19-hexanorandrostan-5-oate  (intracellular)

2. 3,4-Dihydroxy-9,10-secoandrosta-1,3,5(10)-triene-9,17-dione:oxygen 4,5-oxidoreductase (decyclizing), EC 1.13.11.25
   H(+) + 3-Hydroxy-5,9,17-trioxo-4,5:9,10-disecoandrosta-1(10),2-dien-4-oate ⇌ 3,4-dihydroxy-9,10-secoandrosta-1,3,5(10)-triene-9,17-dione + dioxygen  (intracellular)

3. 3-hydroxy-9,10-secoandrosta-1,3,5(10)-triene-9,17-dione,FMNH2:oxygen oxidoreductase, EC 1.14.14.12
   H(+) + H2O + 3,4-dihydroxy-9,10-secoandrosta-1,3,5(10)-triene-9,17-dione + flavin mononucleotide ⇌ FMNH2 + dioxygen + 3-hydroxy-9,10-secoandrosta-1,3,5(10)-triene-9,17-dione  (intracellular)

4. R09885
   3-hydroxy-9,10-secoandrosta-1,3,5(10)-triene-9,17-dione ⇌ 9alpha-hydroxyandrosta-1,4-diene-3,17-dione  (intracellular)

5. androsta-1,4-diene-3,17-dione,NADH:oxygen oxidoreductase (9alpha-hydroxylating), EC 1.14.13.142
   H2O + 9alpha-hydroxyandrosta-1,4-diene-3,17-dione + NAD(+) ⇌ H(+) + NADH(2-) + androsta-1,4-diene-3,17-dione + dioxygen  (intracellular)
   Genes: MetaCyc_GHDK_761_MONOMER

6. androstenedione:acceptor Delta1-oxidoreductase, EC 1.3.99.4
   androstenedione + an oxidized electron acceptor ⇌ AH2 + androsta-1,4-diene-3,17-dione  (intracellular)

Subsystem: Steroid degradation